Gut microbiome atlas model msp_0383: One carbon pool by folate
Organism: Dialister succinatiphilus (metagenomic species pangenome msp_0383)
16 reactions.
The model file names no subsystems; reactions are grouped by the subsystem or pathway that their identifiers have in BiGG, VMH, KEGG or MetaCyc, so a group may be only a fragment of its pathway.

reaction | equation | compartment | EC | gene rule | PMID
rxn00684: 5,6,7,8-Tetrahydrofolate:NAD+ oxidoreductase | NADH + H+ + Dihydrofolate → NAD + Tetrahydrofolate | cytosol | 1.5.1.3 | - | -
rxn00690: Formate:tetrahydrofolate ligase (ADP-forming) | ATP + Formate + Tetrahydrofolate → ADP + Phosphate + 10-Formyltetrahydrofolate | cytosol | 3.5.4.9, 6.3.4.3 | - | -
rxn01211: 5,10-Methenyltetrahydrofolate 5-hydrolase(decyclizing) | H2O + 5-10-Methenyltetrahydrofolate ⇌ H+ + 10-Formyltetrahydrofolate | cytosol | 3.5.4.9, 6.3.4.3 | - | -
rxn06538: 10-Formyltetrahydrofolate:L-methionyl-tRNA N-formyltransferase | 10-Formyltetrahydrofolate + L-Methionyl-tRNA → H+ + Tetrahydrofolate + N-Formylmethionyl-tRNA | cytosol | 2.1.2.9 | - | -
rxn12649: dihydrofolate reductase | 2 NADP + Tetrahydrofolate → 2 NADPH + 2 H+ + Folate | cytosol | 1.5.1.3 | - | -
rxn14120: 5,6,7,8-Tetrahydrofolate:NAD+ oxidoreductase | 2 NAD + Tetrahydrofolate ⇌ 2 NADH + 2 H+ + Folate | cytosol | 1.5.1.3 | - | -
rxn00686: 5,6,7,8-Tetrahydrofolate:NADP+ oxidoreductase | NADPH + H+ + Dihydrofolate → NADP + Tetrahydrofolate | cytosol | 1.5.1.3 | - | -
rxn00907: 5,10-methylenetetrahydrofolate:NADP+ oxidoreductase | NADP + 5-10-Methylenetetrahydrofolate ⇌ NADPH + 5-10-Methenyltetrahydrofolate | cytosol | 1.5.1.5 | - | -
rxn03005 | H2O + 5-10-Methenyltetrahydrofolate + GAR → 2 H+ + Tetrahydrofolate + N-Formyl-GAR | cytosol | 2.1.2.2 | - | -
rxn00910: 5-methyltetrahydrofolate:NADP+ oxidoreductase | NADPH + H+ + 5-10-Methylenetetrahydrofolate → NADP + 5-Methyltetrahydrofolate | cytosol | 1.5.1.20, 1.7.99.5 | - | -
rxn01601: Dihydrofolate:NAD+ oxidoreductase | NAD + Dihydrofolate → NADH + H+ + Folate | cytosol | 1.5.1.3 | - | -
rxn01602: Dihydrofolate:NADP+ oxidoreductase | NADP + Dihydrofolate → NADPH + H+ + Folate | cytosol | 1.5.1.3 | - | -
rxn01653: 5-Formyltetrahydrofolate cyclo-ligase (ADP-forming) | ATP + 5-Formyltetrahydrofolate → ADP + Phosphate + 5-10-Methenyltetrahydrofolate | cytosol | 6.3.3.2 | - | -
rxn01654: 5-Formiminotetrahydrofolate ammonia-lyase (cyclizing) | 2 H+ + 5-Formiminotetrahydrofolate → NH3 + 5-10-Methenyltetrahydrofolate | cytosol | 4.3.1.4 | - | -
rxn02283: 5-Formyltetrahydrofolate:L-glutamate N-formiminotransferase | L-Glutamate + 5-Formyltetrahydrofolate → H+ + Tetrahydrofolate + N-Formyl-L-glutamate | cytosol | 2.1.2.5 | - | -
rxn04954: 5-methyltetrahydrofolate:NAD+ oxidoreductase | NADH + H+ + 5-10-Methylenetetrahydrofolate → NAD + 5-Methyltetrahydrofolate | cytosol | 1.5.1.20 | - | -